One subsystem of GCA_000828055.2 (dienerlab/2026_strain_course), a genome-scale metabolic model of an organism or community that the file does not name: 13 reactions and 5 genes.

1. thymidine:phosphate deoxy-alpha-D-ribosyltransferase, EC 2.4.2.2, 2.4.2.4
   Phosphate + Thymidine <-> Thymine + deoxyribose-1-phosphate  (cytosol)
   Genes: CP010523_2_4398
   KEGG R01570; MetaNetX MNXR104887

2. Deoxyguanosine:orthophosphate ribosyltransferase, EC 2.4.2.2, 2.4.2.4
   Phosphate + Deoxyguanosine <-> Guanine + deoxyribose-1-phosphate  (cytosol)
   Genes: CP010523_2_1203 or CP010523_2_4396 or CP010523_2_4398
   KEGG R01969; MetaNetX MNXR103346

3. deoxyuridine:orthophosphate 2-deoxy-D-ribosyltransferase, EC 2.4.2.2, 2.4.2.4
   Phosphate + Deoxyuridine <-> Uracil + deoxyribose-1-phosphate  (cytosol)
   Genes: CP010523_2_1203 or CP010523_2_4396 or CP010523_2_4398
   KEGG R02484; MetaNetX MNXR97818

4. Uridine:phosphate alpha-D-ribosyltransferase, EC 2.4.2.2, 2.4.2.4
   Phosphate + Uridine <-> Uracil + Ribose 1-phosphate  (cytosol)
   Genes: CP010523_2_4398 or CP010523_2_4897
   KEGG R01876; MetaNetX MNXR103377

5. Cytidine:orthophosphate alpha-D-ribosyltransferase, EC 2.4.2.2, 2.4.2.4
   Phosphate + Cytidine <-> Cytosine + Ribose 1-phosphate  (cytosol)
   Genes: CP010523_2_4398 or CP010523_2_4897
   KEGG R02296; MetaNetX MNXR103376

6. 5-fluorouridine:phosphate alpha-D-ribosyltransferase, EC 2.4.2.3, 2.4.2.2
   Ribose 1-phosphate + 5-FU <-> Phosphate + 5-Fluorouridine  (cytosol)
   Genes: CP010523_2_4398 or CP010523_2_4897
   KEGG R08229; MetaNetX MNXR111790

7. Deoxyinosine:orthophosphate ribosyltransferase, EC 2.4.2.2, 2.4.2.4
   Phosphate + Deoxyinosine <-> HYXN + deoxyribose-1-phosphate  (cytosol)
   Genes: CP010523_2_1203 or CP010523_2_4396 or CP010523_2_4398
   KEGG R02748; MetaNetX MNXR103348

8. 5-fluorodeoxyuridine:phosphate deoxy-alpha-D-ribosyltransferase, EC 2.4.2.2, 2.4.2.4
   deoxyribose-1-phosphate + 5-FU <-> Phosphate + Floxuridine  (cytosol)
   Genes: CP010523_2_4398
   KEGG R08230; MetaNetX MNXR111791

9. Cytidine aminohydrolase, EC 3.5.4.5
   H2O + H+ + Cytidine -> NH3 + Uridine  (cytosol)
   Genes: CP010523_2_1546
   KEGG R01878; MetaNetX MNXR97039

10. Pyrimidine-nucleoside:orthophosphate alpha-D-ribosyltransferase, EC 2.4.2.2, 2.4.2.4
   Phosphate + N-D-Ribosylpyrimidine -> H+ + Ribose 1-phosphate + Pyrimidine  (cytosol)
   Genes: CP010523_2_4398 or CP010523_2_4897
   KEGG R02298; MetaNetX MNXR107431

11. Deoxycytidine aminohydrolase, EC 3.5.4.5
   H2O + H+ + Deoxycytidine -> NH3 + Deoxyuridine  (cytosol)
   Genes: CP010523_2_1546
   KEGG R02485; MetaNetX MNXR97207

12. 5'-deoxy-5-fluorocytidine aminohydrolase, EC 3.5.4.5
   H2O + H+ + 5'-Deoxy-5-fluorocytidine -> NH3 + Doxifluridine  (cytosol)
   Genes: CP010523_2_1546
   KEGG R08221; MetaNetX MNXR111785

13. 5'-deoxy-5-fluorouridine:phosphate deoxy-alpha-D-ribosyltransferase, EC 2.4.2.2, 2.4.2.4
   Phosphate + Doxifluridine <-> 5-FU + 5-Deoxyribose-1-phosphate  (cytosol)
   Genes: CP010523_2_4398
   KEGG R08222; MetaNetX MNXR111786

Subsystem: pyrimidine deoxyribonucleosides degradation